One subsystem of CH (cumbof/muODE), a genome-scale metabolic model of an organism or community that the file does not name: 3 reactions and 2 genes.

- MTTL + O-Acetyl-L-homoserine => H+ + L-Methionine + Acetate in the cytosol. O-acetyl-L-homoserine:methanethiol 3-amino-3-carboxypropyltransferase (EC 2.5.1.49), encoded by CP036523_1_134.
- O-Acetyl-L-homoserine + H2S => Acetate + Homocysteine in the cytosol. O-acetyl-L-homoserine:hydrogen sulfide S-(3-amino-3-carboxypropyl)transferase (EC 2.5.1.49), encoded by CP036523_1_134.
- O-Acetyl-L-serine + H2S2O3 + trdrd => H+ + Acetate + L-Cysteine + Sulfite + trdox in the cytosol. O3-acetyl-L-serine:thiosulfate 2-amino-2-carboxyethyltransferase (reducing, L-cysteine-forming) (EC 2.5.1.49), encoded by CP036523_1_134 or CP036523_1_2069.

Genes: CP036523_1_134, CP036523_1_2069

Subsystem: S-methyl-5-thio-alpha-D-ribose 1-phosphate degradation III